A KEGG organism pathway
Organism: Campylobacter jejuni 4031 (Prokaryotes > Bacteria > Campylobacterota > Campylobacter)
Derived from the reference map by orthology, which does not show that the pathway is active here.
Only part of this genome's gene assignments is listed here.

[Reactions]
* UDP-glucose => UDP-glucuronate. UDP-glucose + H2O + 2 NAD+ <=> UDP-glucuronate + 2 NADH + 2 H+ (R00286, EC 1.1.1.22). Catalysed by UDPglucose 6-dehydrogenase: BN867_14100.

Name of this pathway: Ascorbate and aldarate metabolism - Campylobacter jejuni 4031
KEGG pathway cjx00053
Class: Metabolism > Carbohydrate metabolism
